Folate metabolism in Enterococcus faecium UAA716
Subsystem of AGORA2 Enterococcus faecium UAA716, a genome-scale metabolic model of Enterococcus faecium UAA716, version 2.01. It holds 11 reactions and 12 genes.

1. Meso-diaminopimelate D-dehydrogenase, EC 1.4.1.16
   meso-2,6-Diaminoheptanedioate + H2O + NADP+ <=> H+ + L-2-Amino-6-oxopimelate + NADPH + Ammonium  (cytosol)
   Genes: 1157455.3.482.peg

2. dihydrofolate synthase, EC 6.3.2.12
   ATP + Dihydropteroate + L-glutamate => ADP + 7,8-Dihydrofolate + H+ + phosphate  (cytosol)
   Genes: 1157455.3.2001_11_19.peg

3. dihydrofolate reductase, EC 1.5.1.3
   7,8-Dihydrofolate + NADP+ <=> Folate + NADPH  (cytosol)
   Genes: SK1_RS09950 or SK1_RS13275 or SK1_RS10420

4. Dihydrofolate Reductase, EC 1.5.1.3
   7,8-Dihydrofolate + H+ + NADPH <=> NADP+ + 5,6,7,8-Tetrahydrofolate  (cytosol)
   Genes: 1157455.3.1080_12.peg or 1157455.3.1689_12.peg or 1157455.3.982_12.peg

5. TetrahydrofolateL-glutamate gamma-ligase (ADP-forming), EC 6.3.2.17
   ATP + L-glutamate + 5,6,7,8-Tetrahydrofolate => ADP + H+ + phosphate + Tetrahydrofolyl-[Glu](2)  (cytosol)
   Genes: 1157455.3.2001_11_19.peg

6. Formate-Tetrahydrofolate Ligase, EC 6.3.2.17
   ATP + Formate + 5,6,7,8-Tetrahydrofolate => 10-Formyltetrahydrofolate + ADP + phosphate  (cytosol)
   Genes: SK1_RS12185

7. Folylpolyglutamate Synthetase (10Fthf), EC 6.3.2.17
   10-Formyltetrahydrofolate + ATP + 4 L-glutamate => 10-formyltetrahydrofolate-[Glu](5) + ADP + 3 H2O + H+ + phosphate  (cytosol)
   Genes: SK1_RS14885 and SK1_RS14885

8. Methenyltetrahydrofolate Cyclohydrolase, EC 3.5.4.9
   H2O + 5,10-Methenyltetrahydrofolate <=> 10-Formyltetrahydrofolate + H+  (cytosol)
   Genes: SK1_RS12185 or (SK1_RS14485 and SK1_RS14485)

9. 5-Formethyltetrahydrofolate Cyclo-Ligase, EC 6.3.3.2
   5-formyltetrahydrofolate(2-) + ATP => ADP + 5,10-Methenyltetrahydrofolate + phosphate  (cytosol)
   Genes: SK1_RS10445

10. Methylenetetrahydrofolate Dehydrogenase (NADP), EC 1.5.1.5
   5,10-Methylenetetrahydrofolate + NADP+ <=> 5,10-Methenyltetrahydrofolate + NADPH  (cytosol)
   Genes: SK1_RS14485 and SK1_RS14485

11. methylenetetrahydrofolate reductase NADPH2, EC 1.5.1.20
   5-Methyltetrahydrofolate + NADP+ <=> 2 H+ + 5,10-Methylenetetrahydrofolate + NADPH  (cytosol)

Genes: 1157455.3.482.peg, SK1_RS09950, SK1_RS13275, SK1_RS10420, 1157455.3.1080_12.peg, 1157455.3.1689_12.peg, 1157455.3.982_12.peg, 1157455.3.2001_11_19.peg, SK1_RS14885, SK1_RS10445, SK1_RS12185, SK1_RS14485